Tyrosine metabolism - Coxiella burnetii Dugway 5J108-111
KEGG pathway cbd00350
Organism: Coxiella burnetii Dugway 5J108-111 (Prokaryotes > Bacteria > other Gammaproteobacteria > Coxiella)
Derived from the reference map by orthology, which does not show that the pathway is active here.
Class: Metabolism > Amino acid metabolism

Reactions:
  L-Tyrosine <=> 3-(4-Hydroxyphenyl)pyruvate. L-Tyrosine + 2-Oxoglutarate <=> 3-(4-Hydroxyphenyl)pyruvate + L-Glutamate (R00734, EC 2.6.1.1). Catalysed by aspartate aminotransferase: aspC (CBUD_1545).
  Succinate semialdehyde => Succinate. Succinate semialdehyde + NAD+ + H2O <=> Succinate + NADH + H+ (R00713, EC 1.2.1.16). Catalysed by succinate-semialdehyde dehydrogenase / glutarate-semialdehyde dehydrogenase: CBUD_1292.
  Succinate semialdehyde => Succinate. Succinate semialdehyde + NADP+ + H2O <=> Succinate + NADPH + H+ (R00714, EC 1.2.1.16, 1.2.1.79). Catalysed by succinate-semialdehyde dehydrogenase / glutarate-semialdehyde dehydrogenase: CBUD_1292.
